Organism: Homo sapiens
Category: Metabolite Pathway / Metabolic

Description:
A triglyceride (TG, triacylglycerol, TAG, or triacylglyceride) is an ester derived from glycerol and three fatty acids. Triglycerides are the main constituents of body fat in humans and other animals, as well as vegetable fat. They are also present in the blood to enable the bidirectional transference of adipose fat and blood glucose from the liver, and are a major component of human skin oils. (Wikipedia) De novo biosynthesis of triglycerides is also known as the phosphatidic acid pathway, and it is mainly associated with the liver and adipose tissue. All membrane-localized enzymes are coloured dark green in the image. First, dihydroxyacetone phosphate (or glycerone phosphate) from glycolysis is used by the cytosolic enzyme glycerol-3-phosphate dehydrogenase [NAD(+)] to synthesize sn-glycerol 3-phosphate. Second, the mitochondrial outer membrane enzyme glycerol-3-phosphate acyltransferase esterifies an acyl-group to the sn-1 position of sn-glycerol 3-phosphate to form 1-acyl-sn-glycerol 3-phosphate (lysophosphatidic acid or LPA). The next three steps are localized to the endoplasmic reticulum membrane. The enzyme 1-acyl-sn-glycerol-3-phosphate acyltransferase converts LPA into phosphatidic acid (1,2-diacyl-sn-glycerol 3-phosphate) by esterifying an acyl-group to the sn-2 position of the glycerol backbone. Next, magnesium-dependent phosphatidate phosphatase catalyzes the conversion of phosphatidic acid into diacylglycerol. Last, the enzyme diacylglycerol O-acyltransferase synthesizes triacylglycerol from diacylglycerol and a fatty acyl-CoA.

Reactions and transport:
1. NADH + Dihydroxyacetone phosphate + Hydrogen Ion => NAD + Glycerol 3-phosphate; catalyst: Glycerol-3-phosphate dehydrogenase [NAD(+)], cytoplasmic (GPD1)
2. Decanoyl-CoA + Glycerol 3-phosphate => Coenzyme A + LPA(10:0/0:0); catalyst: Glycerol-3-phosphate acyltransferase 1, mitochondrial (GPAM)
3. Stearoyl-CoA + LPA(10:0/0:0) => Coenzyme A + PA(10:0/18:0); catalyst: 1-acyl-sn-glycerol-3-phosphate acyltransferase alpha (AGPAT1)
4. Water + PA(10:0/18:0) => DG(10:0/18:0/0:0) + Phosphate; catalyst: Phosphatidate phosphatase LPIN1 (LPIN1)
5. Docosanoyl-CoA + DG(10:0/18:0/0:0) => TG(10:0/18:0/22:0) + Coenzyme A; catalyst: Diacylglycerol O-acyltransferase 1 (DGAT1)

Linked pathways:
Glycolysis via Dihydroxyacetone phosphate

Proteins:
Glycerol-3-phosphate acyltransferase 1, mitochondrial (GPAM, Q9HCL2); Glycerol-3-phosphate dehydrogenase [NAD(+)], cytoplasmic (GPD1, P21695); 1-acyl-sn-glycerol-3-phosphate acyltransferase alpha (AGPAT1, Q99943); Diacylglycerol O-acyltransferase 1 (DGAT1, O75907); Phosphatidate phosphatase LPIN1 (LPIN1, Q14693)

Metabolites:
Coenzyme A; DG(10:0/18:0/0:0); Decanoyl-CoA; Dihydroxyacetone phosphate; Docosanoyl-CoA; Glycerol 3-phosphate; Hydrogen Ion; LPA(10:0/0:0); NAD; NADH; PA(10:0/18:0); Phosphate; Stearoyl-CoA; TG(10:0/18:0/22:0); Water

References:
PMID 18238778, PMID 21873652, PMID 16214399, PMID 8944226, PMID 24549054, PMID 7772607, PMID 14702039, PMID 17974005

Pathway: De Novo Triacylglycerol Biosynthesis TG(10:0/18:0/22:0) (SMP0026761, PW027636)